One subsystem of AGORA2 Salmonella enterica subsp enterica serovar Agona str 18 H 07, a genome-scale metabolic model of Salmonella enterica subsp enterica serovar Agona str 18 H 07, version 2.01: 3 reactions and 4 genes.

1. Se-Adenosylselenohomocysteine Hydrolase, EC 3.3.1.1
   H2O + Se-Adenosylselenohomocysteine → Adenosine + Selenohomocysteine  (cytosol)
   Genes: WP_001007164.1

2. Selenophosphate Synthase, EC 2.7.9.3
   ATP + H2O + Selenide → AMP + phosphate + Selenophosphate  (cytosol)
   Genes: SA18_RS21280 or WP_000434528.1

3. selenocysteine synthase, EC 2.9.1.1
   Selenophosphate + L-Seryl-tRNA(Sec) → H+ + phosphate + L-Selenocysteinyl-tRNA(Sec)  (cytosol)
   Genes: WP_000933973.1

Subsystem: Selenoamino acid metabolism